Mismatch repair - Alteromonas macleodii Balearic Sea AD45
KEGG pathway amb03430
Organism: Alteromonas macleodii Balearic Sea AD45 (Prokaryotes > Bacteria > other Gammaproteobacteria > Alteromonas)
Derived from the reference map by orthology, which does not show that the pathway is active here.
Class: Genetic Information Processing > Replication and repair

[Genes]
- AMBAS45_04470: DNA mismatch repair protein MutS [K03555]
- mutL (AMBAS45_18230): DNA mismatch repair protein [K03572]
- AMBAS45_02770: DNA mismatch repair protein [K03573]
- AMBAS45_00760: DNA helicase II [K03657; EC 5.6.2.4]
- AMBAS45_15725: UvrD/REP helicase [K03657; EC 5.6.2.4]
- AMBAS45_08255: exodeoxyribonuclease I [K01141; EC 3.1.11.1]
- AMBAS45_13325: exonuclease VII, large subunit [K03601; EC 3.1.11.6]
- AMBAS45_12920: exodeoxyribonuclease VII small subunit [K03602; EC 3.1.11.6]
- AMBAS45_03470: single-stranded-DNA-specific exonuclease RecJ [K07462; EC 3.1.-.-]
- AMBAS45_00940: single-strand binding protein [K03111]
- AMBAS45_04775: DNA polymerase III subunit alpha [K02337; EC 2.7.7.7]
- AMBAS45_00010: DNA polymerase III subunit beta [K02338; EC 2.7.7.7]
- AMBAS45_12770: DNA polymerase III subunits gamma and tau [K02343; EC 2.7.7.7]
- AMBAS45_09215: putative DNA polymerase III subunit delta [K02340; EC 2.7.7.7]
- AMBAS45_08525: DNA polymerase III subunit delta [K02341; EC 2.7.7.7]
- AMBAS45_08330: DNA polymerase III subunit epsilon [K02342; EC 2.7.7.7]
- AMBAS45_16845: putative DNA polymerase [K02342; EC 2.7.7.7]
- AMBAS45_15645: DNA polymerase III subunit chi [K02339; EC 2.7.7.7]
- AMBAS45_09535: NAD-dependent DNA ligase [K01972; EC 6.5.1.2]
- AMBAS45_01945: DNA adenine methylase [K06223; EC 2.1.1.72]
